lane122s000607_bin.3.o (franciscozorrilla/soil_auxo): Nitrogen metabolism
Organism: an organism or community that the file does not name
5 reactions and 4 genes.
The model file names no subsystems; reactions are grouped by the subsystem or pathway that their identifiers have in BiGG, VMH, KEGG or MetaCyc, so a group may be only a fragment of its pathway.

- Agmatine + H2O → N-Carbamoylputrescine + Ammonium in the cytosol. Agmatine deaminase (EC 3.5.3.12), encoded by k141_528920_flag_1_multi_3_0000_len_5691_3.
- N-Carbamoylputrescine + 2 H2O + H+ → Bicarbonate + Ammonium + Putrescine in the cytosol. N-carbamoylputrescine amidohydrolase, encoded by k141_528920_flag_1_multi_3_0000_len_5691_2.
- Allantoin + H2O → Allantoate + H+ in the cytosol. Allantoinase (EC 3.5.2.5), no gene assigned.
- CO2 + 5,10-Methylenetetrahydrofolate + NADH + Ammonium → Glycine + NAD+ + 5,6,7,8-Tetrahydrofolate in the cytosol. Glycine cleavage system, cytosol (EC 1.4.4.2, 1.8.1.4, 2.1.2.10), encoded by k141_457333_flag_1_multi_4_0000_len_3636_1.
- H2O + 2 H+ + (-)-Ureidoglycolate → CO2 + Glyoxylate + 2 Ammonium in the cytosol. Ureidoglycolate hydrolase (EC 3.5.1.116, 3.5.3.19), encoded by k141_348934_flag_1_multi_3_0000_len_3826_3.

Genes: k141_528920_flag_1_multi_3_0000_len_5691_3, k141_528920_flag_1_multi_3_0000_len_5691_2, k141_457333_flag_1_multi_4_0000_len_3636_1, k141_348934_flag_1_multi_3_0000_len_3826_3